Achromobacter xylosoxidans GCA_001276315.1 (cristalzucsd/Achromobacter_xylosoxidans): Cysteine Metabolism
Organism: Achromobacter xylosoxidans
13 reactions and 32 genes.
The model file names no subsystems; reactions are grouped by the subsystem or pathway that their identifiers have in BiGG, VMH, KEGG or MetaCyc, so a group may be only a fragment of its pathway.

1. Sulfate adenyltransferase, EC 2.7.7.4
   ATP + H2O + Sulfate + GTP => Phosphate + GDP + Diphosphate + Adenosine 5'-phosphosulfate  (cytoplasm)
   Genes: G_KOQ58015__46__1 and G_KOQ58014__46__1

2. Adenylyl-sulfate kinase, EC 2.7.1.25
   ATP + Adenosine 5'-phosphosulfate => H+ + ADP + 3'-Phosphoadenylyl sulfate  (cytoplasm)

3. Phosphoadenylyl-sulfate reductase (thioredoxin), EC 1.8.4.8
   3'-Phosphoadenylyl sulfate + Reduced thioredoxin => 2 H+ + Sulfite + Oxidized thioredoxin + Adenosine 3',5'-bisphosphate  (cytoplasm)
   Genes: (G_KOQ58016__46__1 and G_KOQ57391__46__1) or G_KOQ49501__46__1

4. 3',5'-bisphosphate nucleotidase, EC 3.1.3.7, 3.1.3.97
   Adenosine 3',5'-bisphosphate + H2O => Phosphate + AMP  (cytoplasm)

5. Sulfite reductase (NADPH2), EC 1.8.1.2
   5 H+ + Sulfite + 3 Nicotinamide adenine dinucleotide phosphate - reduced => Hydrogen sulfide + 3 Nicotinamide adenine dinucleotide phosphate + 3 H2O  (cytoplasm)
   Genes: G_KOQ53970__46__1

6. Cysteine synthase, EC 2.5.1.47, 2.5.1.65
   Hydrogen sulfide + O-Acetyl-L-serine => Acetate + H+ + L-Cysteine  (cytoplasm)
   Genes: G_KOQ49454__46__1

7. Cysteine Desulfhydrase, EC 4.4.1.28, 4.4.1.8, 4.4.1.1
   L-Cysteine + H2O => Ammonium + Hydrogen sulfide + Pyruvate  (cytoplasm)
   Genes: G_KOQ57466__46__1 or G_KOQ55149__46__1 or G_KOQ58236__46__1 or G_KOQ56498__46__1

8. Cysteine transaminase, EC 2.6.1.3, 2.6.1.1
   2-Oxoglutarate + L-Cysteine => L-Glutamate + Mercaptopyruvate  (cytoplasm)
   Genes: G_KOQ51002__46__1 or G_KOQ49240__46__1 or G_KOQ50573__46__1 or G_KOQ59649__46__1 or G_KOQ55154__46__1 or G_KOQ55154__46__1 or G_KOQ52253__46__1 or G_KOQ52737__46__1 or G_KOQ53919__46__1 or G_KOQ61283__46__1 or G_KOQ56165__46__1 or G_KOQ56165__46__1 or G_KOQ59840__46__1 or G_KOQ56487__46__1

9. 3-mercaptopyruvate sulfurtransferase, EC 2.8.1.2
   Hydrogen cyanide + Mercaptopyruvate => Thiocyanate + H+ + Pyruvate  (cytoplasm)
   Genes: G_KOQ54836__46__1

10. Phosphoadenylyl-sulfate reductase (glutaredoxin), EC 1.8.4.8
   Glutaredoxin (reduced) + 3'-Phosphoadenylyl sulfate => 2 H+ + Sulfite + Adenosine 3',5'-bisphosphate + Glutaredoxin (oxidized)  (cytoplasm)
   Genes: (G_KOQ58016__46__1 and G_KOQ59297__46__1) or (G_KOQ53959__46__1 and G_KOQ58016__46__1)

11. Serine O-acetyltransferase, EC 2.3.1.30
   L-Serine + Acetyl-CoA <=> O-Acetyl-L-serine + Coenzyme A  (cytoplasm)
   Genes: G_KOQ61203__46__1

12. Alanyl aminopeptidase (cys-gly), EC 3.4.11.2, 3.4.13.18, 3.4.11.23, 3.4.11.1, 3.4.13.-
   Cys Gly + H2O => L-Cysteine + Glycine  (cytoplasm)
   Genes: G_KOQ55378__46__1 or G_KOQ59951__46__1 or G_KOQ59188__46__1 or G_KOQ60786__46__1

13. D-cysteine desulfhydrase, EC 4.4.1.15
   D-Cysteine + H2O => Ammonium + Hydrogen sulfide + Pyruvate  (cytoplasm)
   Genes: G_KOQ56879__46__1